One subsystem of bin8.mdl (vicru93/Community-scale-metabolic-modelling-in-AD), a genome-scale metabolic model of an organism or community that the file does not name: 17 reactions and 28 genes.
The model file names no subsystems; reactions are grouped by the subsystem or pathway that their identifiers have in BiGG, VMH, KEGG or MetaCyc, so a group may be only a fragment of its pathway.

- H2O + Galactinol <-> Galactose + L-Inositol in the cytosol. 3-O-alpha-D-Galactosyl-1D-myo-inositol galactohydrolase (EC 3.2.1.22), encoded by bin8_SPAdes_re-assembly_contigs.fa_assembly.RAST.CDS.402_mRNA and bin8_SPAdes_re-assembly_contigs.fa_assembly.RAST.CDS.402. KEGG R01194, R06093; MetaNetX MNXR99984.
- H2O + Epimelibiose <-> Galactose + D-Mannose in the cytosol. Epimelibiose galactohydrolase (EC 3.2.1.22), encoded by bin8_SPAdes_re-assembly_contigs.fa_assembly.RAST.CDS.402_mRNA and bin8_SPAdes_re-assembly_contigs.fa_assembly.RAST.CDS.402. KEGG R06142, R01329; MetaNetX MNXR97918.
- H2O + Melibiose <-> D-Glucose + Galactose in the cytosol. melibiose galactohydrolase (EC 3.2.1.22), encoded by bin8_SPAdes_re-assembly_contigs.fa_assembly.RAST.CDS.402_mRNA and bin8_SPAdes_re-assembly_contigs.fa_assembly.RAST.CDS.402. Rhea 28666; KEGG R06091, R01101; MetaNetX MNXR97317, MNXR140007.
- H2O + Galactosylglycerol <-> Glycerol + Galactose in the cytosol. Galactosylglycerol galactohydrolase (EC 3.2.1.22), encoded by bin8_SPAdes_re-assembly_contigs.fa_assembly.RAST.CDS.402_mRNA and bin8_SPAdes_re-assembly_contigs.fa_assembly.RAST.CDS.402. KEGG R01104; MetaNetX MNXR100115, MNXR138478.
- H2O + Melibiitol <-> Galactose + Sorbitol in the cytosol. Melibiitol galactohydrolase (EC 3.2.1.22), encoded by bin8_SPAdes_re-assembly_contigs.fa_assembly.RAST.CDS.402_mRNA and bin8_SPAdes_re-assembly_contigs.fa_assembly.RAST.CDS.402. KEGG R02926; MetaNetX MNXR101463.
- Galactose <-> alpha-D-Galactose in the cytosol. D-galactose 1-epimerase, encoded by bin8_SPAdes_re-assembly_contigs.fa_assembly.RAST.CDS.1155 and bin8_SPAdes_re-assembly_contigs.fa_assembly.RAST.CDS.1155_mRNA. KEGG R10619; MetaNetX MNXR113944.
- H2O + LACT <-> Galactose + ALPHA-D-GLUCOSE in the cytosol. Lactose galactohydrolase (EC 3.2.1.23, 3.2.1.108), encoded by bin8_SPAdes_re-assembly_contigs.fa_assembly.RAST.CDS.1673_mRNA and bin8_SPAdes_re-assembly_contigs.fa_assembly.RAST.CDS.1061_mRNA and bin8_SPAdes_re-assembly_contigs.fa_assembly.RAST.CDS.1470 and bin8_SPAdes_re-assembly_contigs.fa_assembly.RAST.CDS.498_mRNA and bin8_SPAdes_re-assembly_contigs.fa_assembly.RAST.CDS.1673 and bin8_SPAdes_re-assembly_contigs.fa_assembly.RAST.CDS.1596 and bin8_SPAdes_re-assembly_contigs.fa_assembly.RAST.CDS.1090_mRNA and bin8_SPAdes_re-assembly_contigs.fa_assembly.RAST.CDS.1470_mRNA and bin8_SPAdes_re-assembly_contigs.fa_assembly.RAST.CDS.498 and bin8_SPAdes_re-assembly_contigs.fa_assembly.RAST.CDS.1090 and bin8_SPAdes_re-assembly_contigs.fa_assembly.RAST.CDS.1061 and bin8_SPAdes_re-assembly_contigs.fa_assembly.RAST.CDS.1596_mRNA. KEGG R06098, R01678; MetaNetX MNXR101023.
- UDP-glucose <-> UDP-galactose in the cytosol. UDPglucose 4-epimerase (EC 5.1.3.2), encoded by bin8_SPAdes_re-assembly_contigs.fa_assembly.RAST.CDS.1708 and bin8_SPAdes_re-assembly_contigs.fa_assembly.RAST.CDS.1708_mRNA and bin8_SPAdes_re-assembly_contigs.fa_assembly.RAST.CDS.1536 and bin8_SPAdes_re-assembly_contigs.fa_assembly.RAST.CDS.1536_mRNA. Rhea 22171; KEGG R00291; MetaNetX MNXR138907, MNXR105057.
- 6-Phospho-D-galactose <-> D-Tagatose 6-phosphate in the cytosol. D-Galactose 6-phosphate ketol-isomerase (EC 5.3.1.26), encoded by bin8_SPAdes_re-assembly_contigs.fa_assembly.RAST.CDS.1624_mRNA and bin8_SPAdes_re-assembly_contigs.fa_assembly.RAST.CDS.1624. Rhea 13036; KEGG R03240; MetaNetX MNXR108042.
- UTP + D-Tagatose 6-phosphate -> UDP + H+ + D-Tagatose 1,6-biphosphate in the cytosol. UTP:D-Tagatose 6-phosphate 1-phosphotransferase (EC 2.7.1.11), encoded by bin8_SPAdes_re-assembly_contigs.fa_assembly.RAST.CDS.846 and bin8_SPAdes_re-assembly_contigs.fa_assembly.RAST.CDS.1564 and bin8_SPAdes_re-assembly_contigs.fa_assembly.RAST.CDS.846_mRNA and bin8_SPAdes_re-assembly_contigs.fa_assembly.RAST.CDS.1564_mRNA. KEGG R03238; MetaNetX MNXR108040.
- ATP + D-Tagatose 6-phosphate <-> ADP + H+ + D-Tagatose 1,6-biphosphate in the cytosol. ATP:D-tagatose-6-phosphate 1-phosphotransferase (EC 2.7.1.11, 2.7.1.144, 2.7.1.56), encoded by bin8_SPAdes_re-assembly_contigs.fa_assembly.RAST.CDS.846 and bin8_SPAdes_re-assembly_contigs.fa_assembly.RAST.CDS.1564 and bin8_SPAdes_re-assembly_contigs.fa_assembly.RAST.CDS.846_mRNA and bin8_SPAdes_re-assembly_contigs.fa_assembly.RAST.CDS.1564_mRNA. Rhea 12421, 12423; KEGG R03236; MetaNetX MNXR102509.
- ITP + D-Tagatose 6-phosphate <-> H+ + IDP + D-Tagatose 1,6-biphosphate in the cytosol. ITP:D-Tagatose 6-phosphate 1-phosphotransferase (EC 2.7.1.11), encoded by bin8_SPAdes_re-assembly_contigs.fa_assembly.RAST.CDS.846 and bin8_SPAdes_re-assembly_contigs.fa_assembly.RAST.CDS.1564 and bin8_SPAdes_re-assembly_contigs.fa_assembly.RAST.CDS.846_mRNA and bin8_SPAdes_re-assembly_contigs.fa_assembly.RAST.CDS.1564_mRNA. KEGG R03239; MetaNetX MNXR108041.
- CTP + D-Tagatose 6-phosphate -> H+ + CDP + D-Tagatose 1,6-biphosphate in the cytosol. CTP:D-Tagatose 6-phosphate 1-phosphotransferase (EC 2.7.1.11), encoded by bin8_SPAdes_re-assembly_contigs.fa_assembly.RAST.CDS.846 and bin8_SPAdes_re-assembly_contigs.fa_assembly.RAST.CDS.1564 and bin8_SPAdes_re-assembly_contigs.fa_assembly.RAST.CDS.846_mRNA and bin8_SPAdes_re-assembly_contigs.fa_assembly.RAST.CDS.1564_mRNA. KEGG R03237; MetaNetX MNXR108039.
- H2O + N-Acetyl-D-galactosamine 6-phosphate <-> Acetate + D-Galactosamine 6-phosphate in the cytosol. N-Acetyl-D-galactosamine 6-phosphate amidohydrolase (EC 3.5.1.25), encoded by bin8_SPAdes_re-assembly_contigs.fa_assembly.RAST.CDS.1398 and bin8_SPAdes_re-assembly_contigs.fa_assembly.RAST.CDS.1398_mRNA. Rhea 18152, 18150; KEGG R05168; MetaNetX MNXR109369.
- H2O + Stachyose -> Galactose + Melitose in the cytosol. a-galactosidase (stachyose) (EC 3.2.1.22), encoded by bin8_SPAdes_re-assembly_contigs.fa_assembly.RAST.CDS.402_mRNA and bin8_SPAdes_re-assembly_contigs.fa_assembly.RAST.CDS.402. KEGG R03634, R06152; MetaNetX MNXR100010.
- H2O + Melitose -> Sucrose + Galactose in the cytosol. Raffinose galactohydrolase (EC 3.2.1.22), encoded by bin8_SPAdes_re-assembly_contigs.fa_assembly.RAST.CDS.402_mRNA and bin8_SPAdes_re-assembly_contigs.fa_assembly.RAST.CDS.402. KEGG R01103, R06070; MetaNetX MNXR103419.
- H2O + Manninotriose -> Galactose + Melibiose in the cytosol. rxn03838 (EC 3.2.1.22), encoded by bin8_SPAdes_re-assembly_contigs.fa_assembly.RAST.CDS.402_mRNA and bin8_SPAdes_re-assembly_contigs.fa_assembly.RAST.CDS.402. KEGG R06096, R05549; MetaNetX MNXR101747.

Subsystem: Galactose metabolism